# Cardiolipin Biosynthesis CL(a-13:0/a-25:0/18:2(9Z,11Z)/18:2(9Z,11Z))[rac] (SMP0371325)

Organism: Homo sapiens
Category: Metabolite Pathway / Metabolic

## Description
Cardiolipin (CL) is an important component of the inner mitochondrial membrane where it constitutes about 20% of the total lipid composition. It is essential for the optimal function of numerous enzymes that are involved in mitochondrial energy metabolism (Wikipedia). Cardiolipin biosynthesis occurs mainly in the mitochondria, but there also exists an alternative synthesis route for CDP-diacylglycerol that takes place in the endoplasmic reticulum. This second route may supplement this pathway. All membrane-localized enzymes are coloured dark green in the image. First, dihydroxyacetone phosphate (or glycerone phosphate) from glycolysis is used by the cytosolic enzyme glycerol-3-phosphate dehydrogenase [NAD(+)] to synthesize sn-glycerol 3-phosphate. Second, the mitochondrial outer membrane enzyme glycerol-3-phosphate acyltransferase esterifies an acyl-group to the sn-1 position of sn-glycerol 3-phosphate to form 1-acyl-sn-glycerol 3-phosphate (lysophosphatidic acid or LPA). Third, the enzyme 1-acyl-sn-glycerol-3-phosphate acyltransferase converts LPA into phosphatidic acid (PA or 1,2-diacyl-sn-glycerol 3-phosphate) by esterifying an acyl-group to the sn-2 position of the glycerol backbone. PA is then transferred to the inner mitochondrial membrane to continue cardiolipin synthesis. Fourth, magnesium-dependent phosphatidate cytidylyltransferase catalyzes the conversion of PA into CDP-diacylglycerol. Fifth, CDP-diacylglycerol--glycerol-3-phosphate 3-phosphatidyltransferase synthesizes phosphatidylglycerophosphate (PGP). Sixth, phosphatidylglycerophosphatase and protein-tyrosine phosphatase dephosphorylates PGP to form phosphatidylglycerol (PG). Last, cardiolipin synthase catalyzes the synthesis of cardiolipin by transferring a phosphatidyl group from a second CDP-diacylglycerol to PG. It requires a divalent metal cation cofactor.

## Proteins
Glycerol-3-phosphate dehydrogenase [NAD(+)], cytoplasmic (GPD1, P21695); 1-Acyl-sn-glycerol-3-phosphate acyltransferase epsilon (AGPAT5, Q9NUQ2); Phosphatidate cytidylyltransferase 2 (CDS2, O95674); CDP-diacylglycerol--glycerol-3-phosphate 3-phosphatidyltransferase, mitochondrial (PGS1, Q32NB8); Phosphatidylglycerophosphatase and protein-tyrosine phosphatase 1 (PTPMT1, Q8WUK0); Cardiolipin synthase (CRLS1, Q9UJA2); Glycerol-3-phosphate acyltransferase

## Genes in the diagram
GPAM

## Metabolites
Anteisopentacosanoyl-CoA; Anteisotridecanoyl-CoA; CDP-DG(18:2(9Z,11Z)/18:2(9Z,11Z)); CDP-DG(a-13:0/a-25:0); Coenzyme A; Cytidine monophosphate; Cytidine triphosphate; Dihydroxyacetone phosphate; Glycerol 3-phosphate; Hydrogen Ion; LysoPA(a-13:0/0:0); NAD; NADH; PA(a-13:0/a-25:0); PG(16:0/16:0); PGP(a-13:0/a-25:0); Phosphate; Pyrophosphate; Water

## Reactions among these elements
1. Dihydroxyacetone phosphate + NADH => Glycerol 3-phosphate + NAD; catalyst: Glycerol-3-phosphate dehydrogenase [NAD(+)], cytoplasmic (GPD1)
2. Anteisotridecanoyl-CoA + Glycerol 3-phosphate => Coenzyme A + LysoPA(a-13:0/0:0); catalyst: Glycerol-3-phosphate acyltransferase (GPAM)
3. LysoPA(a-13:0/0:0) + Anteisopentacosanoyl-CoA => PA(a-13:0/a-25:0) + Coenzyme A; catalyst: 1-Acyl-sn-glycerol-3-phosphate acyltransferase epsilon (AGPAT5)
4. Cytidine triphosphate + PA(a-13:0/a-25:0) => Pyrophosphate + CDP-DG(a-13:0/a-25:0); catalyst: Phosphatidate cytidylyltransferase 2 (CDS2)
5. CDP-DG(a-13:0/a-25:0) + Glycerol 3-phosphate => PGP(a-13:0/a-25:0) + Cytidine monophosphate; catalyst: CDP-diacylglycerol--glycerol-3-phosphate 3-phosphatidyltransferase, mitochondrial (PGS1)

## References
PMID 16678169, PMID 21173190, PMID 22409430, PMID 16460752, PMID 24549054, PMID 7772607, PMID 14702039, PMID 17974005